One subsystem of GCF_000154205.1_ASM15420v1_genomic (zimmmermann-kogadeeva-group/GEMsembler), a genome-scale metabolic model of an organism or community that the file does not name: 3 reactions.

1. ATP:D-fructose 6-phosphotransferase, EC 2.7.1.4
   ATP + D-Fructose → H+ + ADP + D-fructose-6-phosphate  (cytosol)

2. ATP:D-fructose 6-phosphotransferase, EC 2.7.1.4
   ATP + D-Fructose → H+ + ADP + 6-O-phosphonato-beta-D-fructofuranose  (cytosol)

3. ATP:D-fructose 6-phosphotransferase, EC 2.7.1.4
   ATP + FRUCTOSE → H+ + ADP + 6-O-phosphonato-beta-D-fructofuranose  (cytosol)

Subsystem: mannitol cycle